A KEGG organism pathway
Organism: Citrobacter sp. Y3 (Prokaryotes > Bacteria > Enterobacteria > Citrobacter)
Genes are placed on KEGG's reference pathway by orthology. The organism may not use every step.
Only part of this genome's gene assignments is listed here.

[Reaction sequence 1 (genes listed for only part of it)]
Step 1: 6-Sulfo-beta-D-quinovose <=> 6-Deoxy-6-sulfo-D-fructose (R10765, EC 5.3.1.31). Catalysed by sulfoquinovose isomerase: yihS (HAP28_24485).
Step 2: 6-Deoxy-6-sulfo-D-fructose => 6-Deoxy-6-sulfo-D-fructose 1-phosphate. Reaction R10970.
Step 3: 6-Deoxy-6-sulfo-D-fructose 1-phosphate => (2S)-3-Sulfolactaldehyde. 6-Deoxy-6-sulfo-D-fructose 1-phosphate <=> Glycerone phosphate + (2S)-3-Sulfolactaldehyde (R10760, EC 4.1.2.57). Catalysed by sulfofructosephosphate aldolase: yihT (HAP28_24480).
Step 4: (2S)-3-Sulfolactaldehyde => (2S)-2,3-Dihydroxypropane-1-sulfonate. (2S)-2,3-Dihydroxypropane-1-sulfonate + NAD+ <=> (2S)-3-Sulfolactaldehyde + NADH + H+ (R10719, EC 1.1.1.373). Catalysed by 4-hydroxybutyrate dehydrogenase / sulfolactaldehyde 3-reductase: yihU (HAP28_24475).

[Further reactions]
- (2R)-3-Sulfolactate <=> 3-Sulfopyruvate. (2R)-3-Sulfolactate + NAD+ <=> 3-Sulfopyruvate + NADH + H+ (R07136, EC 1.1.1.37). Catalysed by malate dehydrogenase: mdh (HAP28_02645).

Name of this pathway: Sulfoquinovose metabolism - Citrobacter sp. Y3
KEGG pathway ciy00566
